47886.11 (emmamglass/ProbioticsAndWomensHealth): Caprolactam degradation
Organism: Pseudomonas luteola
3 reactions and 11 genes.
The model file names no subsystems; reactions are grouped by the subsystem or pathway that their identifiers have in BiGG, VMH, KEGG or MetaCyc, so a group may be only a fragment of its pathway.
Gene identifiers with a prefix, such as lmoi:VV02_16325, appear to be sequence matches in KEGG and can belong to other species.

reaction | equation | compartment | EC | gene rule | PMID
rxn02663_c: epsilon-Caprolactone lactonohydrolase | 2-Oxepanone + H2O -> 6-Hydroxyhexanoate + H+ | cytosol | 3.1.1.-, 3.1.1.17 | lmoi:VV02_16325 or plul:FOB45_08595 or plul:FOB45_08305 or brk:CWS35_14895 or dal:Dalk_2056 | -
rxn04023_c: N-cyclohexylformamide hydro-lyase | N-Cyclohexylformamide + H+ <-> Cyclohexyl isocyanide + H2O | cytosol | 4.2.1.103 | tgr:Tgr7_1680 or ecog:FIV45_01405 or cagg:HYG79_09755 or gur:Gura_3530 or afi:Acife_1491 | -
rxn03455_c: 6-Oxohexanoate:NADP oxidoreductase | 6-Oxohexanoate + H2O + NADP <-> Adipate + NADPH + 2 H+ | cytosol | 1.2.1.4, 1.2.1.63 | sals:SLNWT_3889 | -